One subsystem of AGORA2 Staphylococcus aureus subsp aureus 21264, a genome-scale metabolic model of Staphylococcus aureus subsp aureus 21264, version 2.01: 18 reactions and 3 genes.

reaction | equation | compartment | EC | gene rule | PMID
Hydrolysis of L-alanyl-L-aspartate | L-alanyl-L-aspartate + Water ⇌ L-alanine + L-aspartate | cytosol | 3.4.11.23 | SA21264_RS12675 or SA21264_RS12970 or SA21264_RS07555 | -
Hydrolysis of L-alanyl-L-glutamine | L-alanyl-L-glutamine + Water ⇌ L-alanine + L-glutamine | cytosol | 3.4.11.23 | SA21264_RS12675 or SA21264_RS12970 or SA21264_RS07555 | -
Hydrolysis of L-alanyl-L-glutamate | L-alanyl-L-glutamate + Water ⇌ L-alanine + L-glutamate | cytosol | 3.4.11.23 | SA21264_RS12675 or SA21264_RS12970 or SA21264_RS07555 | -
Hydrolysis of L-alanylglycine | L-alanylglycine + Water ⇌ L-alanine + Glycine | cytosol | 3.4.11.23 | SA21264_RS12675 or SA21264_RS12970 or SA21264_RS07555 | -
Hydrolysis of L-alanyl-L-histidine | L-alanyl-L-histidine + Water ⇌ L-alanine + L-histidine | cytosol | 3.4.11.23 | SA21264_RS12675 or SA21264_RS12970 or SA21264_RS07555 | -
Hydrolysis of L-alanyl-L-leucine | L-alanyl-L-leucine + Water ⇌ L-alanine + L-leucine | cytosol | 3.4.11.23 | SA21264_RS12675 or SA21264_RS12970 or SA21264_RS07555 | -
Hydrolysis of L-alanyl-L-threonine | L-alanyl-L-threonine + Water ⇌ L-alanine + L-threonine | cytosol | 3.4.11.23 | SA21264_RS12675 or SA21264_RS12970 or SA21264_RS07555 | -
Hydrolysis of L-methionyl-L-alanine | Water + L-methionyl-L-alanine ⇌ L-alanine + L-methionine | cytosol | 3.4.11.23 | SA21264_RS12675 or SA21264_RS12970 or SA21264_RS07555 | -
Hydrolysis of Glycyl-L-methionine | Glycyl-L-methionine + Water ⇌ Glycine + L-methionine | cytosol | 3.4.11.23 | SA21264_RS12675 or SA21264_RS12970 or SA21264_RS07555 | -
Hydrolysis of Glycyl-L-asparagine | Glycyl-L-asparagine + Water ⇌ L-asparagine + Glycine | cytosol | 3.4.11.23 | SA21264_RS12675 or SA21264_RS12970 or SA21264_RS07555 | -
Hydrolysis of Glycyl-L-aspartate | Glycyl-L-aspartate + Water ⇌ L-aspartate + Glycine | cytosol | 3.4.11.23 | SA21264_RS12675 or SA21264_RS12970 or SA21264_RS07555 | -
Hydrolysis of Glycyl-L-glutamine | Glycyl-L-glutamine + Water ⇌ L-glutamine + Glycine | cytosol | 3.4.11.23 | SA21264_RS12675 or SA21264_RS12970 or SA21264_RS07555 | -
Hydrolysis of Glycyl-L-glutamate | Glycyl-L-glutamate + Water ⇌ L-glutamate + Glycine | cytosol | 3.4.11.23 | SA21264_RS12675 or SA21264_RS12970 or SA21264_RS07555 | -
Hydrolysis of Glycylleucine | Glycylleucine + Water ⇌ Glycine + L-leucine | cytosol | 3.4.11.2 | SA21264_RS12675 or SA21264_RS12970 or SA21264_RS07555 | -
Hydrolysis of Glycylphenylalanine | Glycylphenylalanine + Water ⇌ Glycine + L-phenylalanine | cytosol | 3.4.11.2 | SA21264_RS12675 or SA21264_RS12970 or SA21264_RS07555 | -
Hydrolysis of Prolylglycine | Glycylproline + Water ⇌ Glycine + L-proline | cytosol | 3.4.13.18 | SA21264_RS12675 or SA21264_RS12970 or SA21264_RS07555 | -
Hydrolysis of Glycyl-L-tyrosine | Glycyl-L-tyrosine + Water ⇌ Glycine + L-tyrosine | cytosol | 3.4.11.23 | SA21264_RS12675 or SA21264_RS12970 or SA21264_RS07555 | -
Gly-Cys aminopeptidase | Gly-Cys + Water → L-cysteine + Glycine | cytosol | - | SA21264_RS12675 or SA21264_RS12970 or SA21264_RS07555 | -

Subsystem: Peptide metabolism